Reactions with no subsystem in an organism or community that the file does not name (part 16 of 24)
Subsystem of metaCycRxns (SysBioChalmers/RAVEN), a genome-scale metabolic model of an organism or community that the file does not name. It holds 6815 reactions.

reaction | equation | compartment | EC | gene rule | PMID
L-pyrrolysine:tRNAPyl ligase (AMP-forming) | ATP + Pyrrolysine + PYL-tRNA => AMP + Charged-PYL-tRNAs + PPi | several | 6.1.1.26 | - | -
1-(4-Amino-2-methylpyrimid-5-ylmethyl)-3-(beta-hydroxyethyl)-2- | 1-(4-amino-2-methylpyrimid-5-ylmethyl)-3-(2-hydroxyethyl)-2-methylpyridinium + H+ + H2O <=> NH3 + 1-(4-hydroxy-2-methylpyrimid-5-ylmethyl)-3-(2-hydroxyethyl)-2-methylpyridinium | several | 3.5.4.20 | - | -
RXN-17914 | A-5-prime-PP-5-prime-RNA-DNA + H2O => 5-Prime-Phosphate-Terminated-RNA-DNAs + AMP + 2 H+ | several | 3.1.11.7 | - | -
Li+:proton antiport | <=> | several | - | - | -
TRANS-RXN-273 | => | several | - | - | -
MASP-2 | C2-Proteins + H2O => C2a-Proteins + C2b-Proteins | several | 3.4.21.104 | - | -
indole-3-ethanol:NADP+ oxidoreductase | Tryptophol + NADP <=> Indoleacetaldehyde + NADPH + H+ | several | 1.1.1.191 | - | -
ADP:ATP exchange | => | several | - | - | 9546649, 22438876
MASP-2 | C2-Proteins + H2O => C2a-Proteins + C2b-Proteins | several | 3.4.21.42 | - | -
TRANS-RXN-205.ce | => | several | - | - | -
Potassium uptake | => | several | - | - | -
hydroxybutanoate:proton symport | <=> | several | - | - | -
proton transport via diffusion (extracellular to periplasm) | => | several | - | - | -
ATP:O-alkylglycerone phosphotransferase | ATP + O-Alkylglycerone <=> 1-ALKYL-GLYCERONE-3-PHOSPHATE + ADP + H+ | several | 2.7.1.84 | - | -
L-tartrate:succinate antiport | <=> | several | - | - | -
RXN-18568 | 2 Octanoyl-CoA + H2O => 2 CoA + (2R)-2-hexyl-3-oxodecanoate + H+ | several | 2.3.3.20 | - | -
RXN-18570 | (2R)-2-hexyl-3-oxodecanoate + NADPH + H+ => (2R,3S)-2-hexyl-3-hydroxydecanoate + NADP | several | 1.1.1.412 | - | -
RXN-18574 | ATP + (2R,3S)-2-hexyl-3-hydroxydecanoate => AMP + 3-hexyl-4-septyloxetan-2-one + PPi | several | 6.1.3.1 | - | -
RXN-18577 | 3-hexyl-4-septyloxetan-2-one => CO2 + (7Z)-pentadec-7-ene | several | 4.1.1.114 | - | -
acetate:proton symport | <=> | several | - | - | -
L-rhamnose:proton symport | <=> | several | - | - | -
Diisopropyl-fluorophosphate fluorohydrolase | Isoflurophate + H2O => Diisopropyl phosphate + F- + 2 H+ | several | 3.1.8.2 | - | -
RXN-10124 | 4-Carboxymethylenebut-2-en-4-olide + F- + H+ <=> 5-Fluoromuconolactone | several | - | - | 12957954
5-fluoromuconolactone lyase (decyclizing) | 2-Fluoro-cis,cis-muconate + H+ <=> 5-Fluoromuconolactone | several | - | - | 12957954
arsenite transporter via uniport | <=> | several | - | - | -
RXN-14342 | Peptides-with-Lys-Arg-bond + H2O => N-Terminal amino acid + Peptide-with-C-terminal-Lysine-Arginine | several | 3.4.21.121 | - | -
L-phenylalanine transport via diffusion (extracellular to periplasm) | => | several | - | - | -
sodium:proton antiport | <=> | several | - | - | -
glycine betaine:proton antiport | <=> | several | - | - | -
5-(Methylthio)-2,3-dioxopentyl-phosphate phosphohydrolase | 2,3-diketo5-methylthio-1-phosphopentane + H2O => 1,2-dihydroxy-3-keto-5-methylthiopentene + H+ + Phosphate | several | 3.1.3.77 | - | -
lanthionine transport via ABC system | ATP + H2O => ADP + H+ + Phosphate | several | - | - | -
RXN-14341 | Peptides-with-Lys-Lys-bond + H2O => N-Terminal amino acid + Peptide-with-C-terminal-Lysine-Lysine | several | 3.4.21.121 | - | -
enterobactin export | <=> | several | - | - | -
chymosin | Brachyurin-Substrates + H2O => 2 H+ + 2 C-terminal proteinogenic amino-acid residue | several | 3.4.23.4 | - | -
Cinchoninone epimerase | Cinchonidinone <=> Cinchoninone | several | - | - | -
phosphate transport via diffusion (extracellular to periplasm) | => | several | - | - | -
Polyphosphate phosphohydrolase | m+q WATER => m+q Pi | several | - | - | 20018599, 20171927
RXN-14340 | R-Secondary-Alkyl-Sulfate-Esters + H2O => H+ + S-Secondary-Alcohols + Sulfate | several | 3.1.6.19 | - | -
N-acetylneuraminate:proton symport | <=> | several | - | - | -
ATPase, cytosolic | ATP + H2O => ADP + H+ + Phosphate | several | 7.1.2.1 | - | -
malate:proton symport | <=> | several | - | - | -
Polyphosphate phosphohydrolase | n WATER => n Pi | several | - | - | 20018599, 20171927
cadmium transport out via ABC system | ATP + H2O => ADP + H+ + Phosphate | several | 3.6.3.3 | - | -
ATP:ATP adenylyltransferase (cyclizing) | 2 ATP => 3',3'-c-di-AMP + 2 PPi | several | 2.7.7.85 | - | -
RXN-19814 | 3',3'-c-di-AMP + H2O => 5'-O-phosphonoadenylyl-(3'->5')-adenosine + H+ | several | 3.1.4.59 | - | -
RXN-19815 | 5'-O-phosphonoadenylyl-(3'->5')-adenosine + H2O => 2 AMP + H+ | several | 3.1.4.60 | - | -
RXN-18566 | 2 Lauroyl-CoA + H2O => 2 CoA + (2R)-2-decyl-3-oxotetradecanoate + H+ | several | 2.3.3.20 | - | -
RXN-18565 | (2R)-2-decyl-3-oxotetradecanoate + NADPH + H+ => (2R,3S)-2-decyl-3-hydroxytetradecanoate + NADP | several | 1.1.1.412 | - | -
RXN-18572 | ATP + (2R,3S)-2-decyl-3-hydroxytetradecanoate => AMP + 3-decyl-4-undecyloxetan-2-one + PPi | several | 6.1.3.1 | - | -
RXN-18575 | 3-decyl-4-undecyloxetan-2-one => CO2 + (11Z)-tricos-11-ene | several | 4.1.1.114 | - | -
Cd2+:proton antiport | <=> | several | - | - | -
Ammonia transport via diffusion | => | several | - | - | -
Ag+ export | => | several | - | - | -
potassium:proton antiport | <=> | several | - | - | -
RXN-1603 | CPD-409 => CPD-504 | several | - | - | -
ATP:acylglycerol 3-phosphotransferase | ATP + CPD-504 <=> ACYL-SN-GLYCEROL-3P + ADP + H+ | several | 2.7.1.94 | - | -
RXNQT-4375 | ACYL-SN-GLYCEROL-3P + H2O => 1-Acyl-sn-glycerols + Phosphate | several | - | - | -
RXN-20528 | ACYL-SN-GLYCEROL-3P + Arachidonyl-CoA => 1-acyl-2-(5Z,8Z,11Z,14Z)-eicosatetraenoyl-sn-glycero-3-phosphate(2-) + CoA | several | 2.3.1.51 | - | -
RXN-20530 | 1-acyl-2-(5Z,8Z,11Z,14Z)-eicosatetraenoyl-sn-glycero-3-phosphate(2-) + H2O => (2R)-3-hydroxy-2-[(5Z,8Z,11Z,14Z)-icosa-5,8,11,14-tetraenoyloxy]propyl phosphate + Fatty-Acids + H+ | several | - | - | -
RXN-20524 | 1-acyl-2-(5Z,8Z,11Z,14Z)-eicosatetraenoyl-sn-glycero-3-phosphate(2-) + CTP + H+ => a CDP-1-acyl-2-arachidonoyl-glycerol + PPi | several | 2.7.7.41 | - | -
RXN-19939 | RNA-Containing-Cytidine-Adenosine => 5prime-Hydroxy-Adenosine-3prime-RNA + RNA-3-Cytidine-23-Cyclophosphate | several | - | - | -
export of 2,4-dinitrophenyl-S-glutathione | ATP + H2O => ADP + H+ + Phosphate | several | - | - | -
(1S,3R,4S)-3,4-Dihydroxycyclohexane-1-carboxylate:NAD+ | (1S,3R,4S)-3,4-Dihydroxycyclohexane-1-carboxylate + NAD <=> (1S,4S)-4-Hydroxy-3-oxocyclohexane-1-carboxylate + NADH + H+ | several | 1.1.1.166 | - | -
novobiocin export | => | several | - | - | -
RXN-19456 | (glycyl)adenylate + ACP => AMP + Glycyl-glycyl-carrier-proteins | several | - | - | 10555976
RXN-17900 | NH3 + phosphoribulosylformimino-AICAR-phosphate => AICAR + D-erythro-imidazol-glycerol-phosphate + H+ + H2O | several | - | - | -
RXN-7919 | 2-hydroxyacyl-glutathiones + H2O => 2-Hydroxy-carboxylates + GSH + H+ | several | 3.1.2.6 | - | -
xylose ABC transporter | ATP + H2O => ADP + H+ + Phosphate | several | - | - | -
ACID-PHOSPHATASE-RXN | Orthophosphoric-Monoesters + H2O => Alcohols + Phosphate | several | 3.1.3.1 | - | -
RXN-9208 | O-Methylandrocymbine + NADPH <=> Colcemid + NADP | several | - | - | -
sulfocysteine:proton symport | <=> | several | - | - | -
all-trans-10'-apo-beta-carotenal dioxygenase | 10'-Apo-beta,psi-carotenal + O2 => (2E,4E,6E,8E,10E)-4,9-dimethyldodeca-2,4,6,8,10-pentaenedial + beta-Ionone | several | - | - | -
RXN-18564 | 1-(8-amino-7-methyl-2,4-dioxo-2H-benzo[g]pteridin-3-id-10(4H)-yl)-1-deoxy-D-ribitol + 2 S-Adenosyl-L-methionine => 2 S-Adenosyl-homocysteine + 1-deoxy-1-[8-(dimethylamino)-7-methyl-2,4-dioxo-2H-benzo[g]pteridin-3-id-10(4H)-yl]-D-ribitol + 2 H+ | several | 2.1.1.343 | - | -
RXN-18510 | ATP + 1-deoxy-1-[8-(dimethylamino)-7-methyl-2,4-dioxo-2H-benzo[g]pteridin-3-id-10(4H)-yl]-D-ribitol => ADP + 8-demethyl-8-(dimethylamino)riboflavin 5'-phosphate + H+ | several | 2.7.1.26 | - | -
RXN-18511 | ATP + 8-demethyl-8-(dimethylamino)riboflavin 5'-phosphate + H+ => RoFAD + PPi | several | 2.7.7.2 | - | -
L-Glutamate-ABC transport | ATP + H2O => ADP + H+ + Phosphate | several | 7.4.2.1 | - | -
succinate:proton symport | <=> | several | - | - | -
Bar proteinase | alpha-Factor + H2O => 2 C-terminal proteinogenic amino-acid residue | several | 3.4.23.35 | - | -
rxn02180 | NADP + Pregnan-21-ol <=> NADPH + Pregnan-21-al + H+ | several | 1.1.1.151 | - | -
21-Hydroxysteroid:NAD+ 21-oxidoreductase | NAD + Pregnan-21-ol <=> NADH + Pregnan-21-al + H+ | several | 1.1.1.150 | - | -
L-proline:proton symport | <=> | several | - | - | -
RXN-16657 | Cystine <=> pyrrothine + 3 H2O | several | - | - | 19761464, 6757228
RXN-14333 | 8'-Apo-beta-caroten-8'-al + O2 => 13'-apo-beta-carotenone + (2E,4E,6E,8E)-2,6-dimethyldeca-2,4,6,8-tetraenedial | several | 1.13.11.82 | - | -
Cotransport of L-glutamate and H+ | <=> | several | - | - | 8567681, 17419840
RXN-12521 | NADPH + H+ + TETRADEHYDROACYL-COA => NADP + trans-2,3-dehydroacyl-CoA | several | 1.3.1.34 | - | -
trans-Hexadec-2-enoyl-CoA reductase | NADPH + H+ + trans-2,3-dehydroacyl-CoA => NADP + Saturated-Fatty-Acyl-CoA | several | 1.3.1.38 | - | -
acyl-CoA:NAD+ trans-2-oxidoreductase | NADH + H+ + trans-2,3-dehydroacyl-CoA => NAD + Saturated-Fatty-Acyl-CoA | several | 1.3.1.44 | - | -
L-homoserine:proton antiport | <=> | several | - | - | -
TRANS-RXN-202.ce | => | several | - | - | -
RXN-15357 | Cortisol + NADH + H+ <=> 20alpha-dihydrocortisol + NAD | several | - | - | 23772041
Copper export via ATPase | ATP + H2O => ADP + H+ + Phosphate | several | 7.2.2.9 | - | 7499355
RXN0-1802.ce | => | several | - | - | -
O16 antigen (flippase, cytoplasm to periplasm) | => | several | - | - | -
diffusion of an inorganic compound | <=> | several | - | - | -
RXN0-6529 | H2O + YHAV-DEGRADATION-SUBSTRATE-RRNA => 2 an rRNA fragment | several | 3.1.26.1 | - | -
L-isoleucine:Na+ symport | <=> | several | - | - | -
diffusion of lactic acid | => | several | - | - | -
inosine:proton symport | <=> | several | - | - | -
1.1.1.145-RXN | 3b-hydroxy-D5-steroids + NAD <=> 3-keto-Delta(5)-steroid + NADH + H+ | several | 1.1.1.145 | - | -
passive diffusion of water | <=> | several | - | - | -
formate transport via diffusion (extracellular to periplasm) | <=> | several | - | - | -
TRANS-RXN0-529 | => | several | - | - | -
TRANS-RXN0-510 | ATP + H2O => ADP + H+ + Phosphate | several | - | - | -
RXN-11000 | ATP + 3 3-[(5-aminopentyl)hydroxycarbamoyl] propanoate <=> ADP + deferrioxamine G + H+ + Phosphate + H2O | several | - | - | 15600304
ATP phosphohydrolase (monosaccharide-importing) | ATP + H2O => ADP + H+ + Phosphate | several | - | - | -
RXN0-6528 | H2O + YHAV-DEGRADATION-SUBSTRATE-MRNA => 2 an mRNA fragment | several | 3.1.26.1 | - | -
RXN-12201 | ATP + 4-{(1,4)-alpha-D-glucosyl}(n-1)-D-glucose + H2O <=> 6-Phosphogluco-Maltodextrins + AMP + Phosphate | several | 2.7.9.4 | - | 19325165
(R)-Propane-1,2-diol transport via diffusion (extracellular to periplasm) | => | several | - | - | -
RXN-17330 | 1-O-phosphonato-D-glucopyranose + H2O => D-Glucose + Phosphate | several | - | - | -
ATP phosphohydrolase (fatty-acyl-CoA-transporting) | ATP + H2O => ADP + H+ + Phosphate | several | 7.6.2.4 | - | -
adenine:proton symport | <=> | several | - | - | -
RXN-7897 | 8'-Apo-beta-caroten-8'-al + O2 => beta-Ionone + (2E,4E,6E,8E,10E,12E)-2,6,11-trimethyltetradeca-2,4,6,8,10,12-hexaenedial | several | - | - | -
Nickel-ABC transport | ATP + H2O => ADP + H+ + Phosphate | several | - | - | -
TRANS-RXN0-276.cp | => | several | - | - | -
L-lyxopyranose:proton symport | <=> | several | - | - | -
Transport of D-galactarate | => | several | - | - | -
iron (II) transport via diffusion (extracellular to periplasm) | => | several | - | - | -
RXN0-6527 | H2O + a single-stranded RNA => 2 an rRNA fragment | several | 4.6.1.21 | - | -
RXN-19936 | RNA-Containing-Uridine => 5Prime-OH-Terminated-RNAs + RNA-3-Uridine-23-Cyclophosphate | several | - | - | -
RXN-19937 | RNA-3-Uridine-23-Cyclophosphate + H2O => H+ + RNA-3prime-Uridine-3prime-P | several | - | - | -
RXN-7894 | 9'-cis-Neoxanthin + O2 => 3,5-dihydroxy-6,7-didehydro-12'-apo-beta-caroten-12'-al + 5,6-epoxy-3-hydroxy-9-apo-beta-caroten-9-one | several | - | - | -
RXN-7895 | 3,5-dihydroxy-6,7-didehydro-12'-apo-beta-caroten-12'-al + O2 => (3S,5R,6R)-3,5-dihydroxy-6,7-didehydro-5,6-dihydro-9-apo-beta-caroten-9-one + (2E,4E,6E,8E,10E)-4,9-dimethyldodeca-2,4,6,8,10-pentaenedial | several | - | - | -
L-Arabitol:NAD+ 2-oxidoreductase (L-ribulose-forming) | L-Lyxitol + NAD <=> L-Ribulose + NADH + H+ | several | 1.1.1.13 | - | -
erythromycin export | => | several | - | - | -
RXN-19443 | (salicyl)adenylate + ACP => AMP + H+ + O-(S-salicylpantetheine-4'-phosphoryl)-L-serine residue | several | - | - | 10555976
nalidixate:proton antiport | <=> | several | - | - | -
RXN-7893 | 9'-cis-Neoxanthin + O2 => 5,6-epoxy-3-hydroxy-12'-apo-beta-caroten-12'-al + (3S,5R,6R)-3,5-dihydroxy-6,7-didehydro-5,6-dihydro-9-apo-beta-caroten-9-one | several | - | - | -
RXN-7892 | 5,6-epoxy-3-hydroxy-12'-apo-beta-caroten-12'-al + O2 => (2E,4E,6E,8E,10E)-4,9-dimethyldodeca-2,4,6,8,10-pentaenedial + 5,6-epoxy-3-hydroxy-9-apo-beta-caroten-9-one | several | - | - | -
ABC-28-RXN | ATP + H2O => ADP + H+ + Phosphate | several | - | - | -
RXN0-6526 | 23S-rRNAs + H2O => 2 an rRNA fragment | several | 4.6.1.21 | - | -
UDP diphosphohydrolase | UDP + H2O => H+ + Phosphate + UMP | several | 3.6.1.6 | - | -
TRANS-RXN-325 | => | several | - | - | -
ABC-10-RXN.cp | ATP + H2O => ADP + H+ + Phosphate | several | 7.2.2.17 | - | -
diffusion of hydrogen peroxide across the inner membrane | <=> | several | - | - | -
transport of cystine | => | several | - | - | -
Cotransport of L-glycine and H+ | <=> | several | - | - | 8567681
RXN-7891 | 9-cis-Violaxanthin + O2 => 5,6-epoxy-3-hydroxy-12'-apo-beta-caroten-12'-al + 5,6-epoxy-3-hydroxy-9-apo-beta-caroten-9-one | several | - | - | -
RXN0-6525 | MUTATED-TRNA + n WATER => n Nucleoside-Monophosphates | several | 3.1.13.1 | - | -
lactose:proton symport | <=> | several | - | - | -
L-fucose:proton symport | <=> | several | - | - | -
proton transport via diffusion (extracellular to periplasm) | => | several | - | - | -
indole:proton symport | <=> | several | - | - | -
chenodeoxycholate export | => | several | - | - | -
PYRAZIN-RXN | Pyrazinamide + H2O => NH3 + 2-Pyrazinecarboxylic acid | several | 3.5.1.4 | - | -
copper uptake | => | several | - | - | -
1-Methyladenosine ribohydrolase | 1-Methyladenosine + H2O => D-Ribose + N1-methyladenine | several | 3.2.2.13 | - | -
aspartate:proton symport | <=> | several | - | - | -
ALDOSE-BETA-FRUCTOSYLTRANSFERASE-RXN | <=> | several | 2.4.1.162 | - | -
RXN0-6524 | RNASE-II-POLY-A-SUBSTRATE-MRNA + n WATER => RNASE-II-SUBSTRATE-WITH-NO-POLY-A-TAIL + n AMP | several | 3.1.13.1 | - | -
(-)-thujanol dehydrogenase | (-)-thujan-3-ol + NAD <=> (-)-thujan-3-one + NADH + H+ | several | - | - | 677891
TRANS-RXNAVI-26378 | <=> | several | - | - | -
RXN-17326 | 2-O-sulfo-alpha,alpha-trehalose + strcoa => CoA + 2'-stearoyl-trehalose-2 sulfate | several | - | - | 19276083
3'-phosphoadenylyl keratan sulfotransferase | KERATAN + n PAPS => KERATAN-6-SULFATE + n 3-5-ADP + n PROTON | several | 2.8.2.21 | - | -
endo-beta-galactosidase | KERATAN-6-SULFATE + H2O => n Oligosaccharides | several | 3.2.1.103 | - | -
deoxycytidine:proton symport | <=> | several | - | - | -
(-)-menthol,NADPH:oxygen oxidoreductase (8-hydroxylating) | L-Menthol + NADPH + O2 + H+ => NADP + p-Menthane-3,8-diol + H2O | several | 1.14.13.46 | - | -
Passive diffusion of ammonia | <=> | several | - | - | 23650377, 19514034, 10587658
Methane Transport | => | several | - | - | -
transport of cystine | => | several | - | - | 8450713
Mn2+ export | => | several | - | - | -
RXN0-6523 | RNASE-G-DEGRADATION-SUBSTRATE-MRNA + H2O => 2 an mRNA fragment | several | 3.1.26.12 | - | -
RXN-20099 | 4,4-Dimethyl-5alpha-cholest-7-en-3beta-ol + 3 NADH + 3 O2 + 2 H+ => 3beta-hydroxy-4alpha-methyl-5alpha-cholest-7-ene-4beta-carboxylate + 3 NAD + 4 H2O | several | - | - | -
4-methyl-5-(2-hydroxyethyl)-thiazole transport | => | several | - | - | -
RXN-19432 | 12alpha-hydroxy-3-oxocholan-24-oyl-CoA + H2O <=> CoA + (5beta,12alpha)-12-hydroxy-3-oxocholan-24-oate + H+ | several | - | - | -
RXN-19428 | (5beta,12alpha)-12-hydroxy-3-oxocholan-24-oate + NAD => 12-alpha-hydroxy-3 oxochol-4-enoate + NADH + H+ | several | - | - | -
RXN-19429 | 12-alpha-hydroxy-3 oxochol-4-enoate + NAD => 12alpha-Hydroxy-3-oxochola-4,6-dienoate + NADH + H+ | several | - | - | -
ATP phosphohydrolase (beta-glucan-exporting) | ATP + H2O => ADP + Phosphate | several | 7.5.2.3 | - | -
RXN0-1802.ce | => | several | - | - | -
L-Glutamate-ABC transport | ATP + H2O => ADP + Phosphate | several | 7.4.2.1 | - | -
dimethyl sulfoxide diffusion | <=> | several | - | - | -
RXN-19431 | 12alpha-hydroxy-3-oxochol-4,6-dien-24-oyl-CoA + H2O => CoA + 12alpha-Hydroxy-3-oxochola-4,6-dienoate + H+ | several | - | - | -
5-ketogluconate:proton symport | <=> | several | - | - | -
Zn2+:proton antiport | <=> | several | - | - | -
3-aci-Nitropropanoate:oxygen oxidoreductase | 3-aci-Nitropropanoate + O2 + H2O => H2O2 + 3-Oxopropanoate + Nitrite + H+ | several | 1.7.3.5 | - | -
rxn04782 | 3-Oxopropanoate + H+ => Acetaldehyde + CO2 | several | - | - | -
L-threonine:proton symport | <=> | several | - | - | -
RXN0-6522 | 9S-RRNA + 2 H2O => 5S-rRNAs + 2 an rRNA fragment | several | 3.1.26.12 | - | -
butanoate:CoA ligase (AMP-forming) | ATP + CoA + OMEGA-HYDROXY-FATTY-ACID => AMP + Omega-Hydroxy-Long-Chain-Fatty-Acyl-Coa + PPi | several | - | - | -
RXN-19430 | 12alpha-hydroxy-3-oxochol-4-en-24-oyl-CoA + H2O => CoA + 12-alpha-hydroxy-3 oxochol-4-enoate + H+ | several | - | - | -
TRANS-RXN-381 | <=> | several | - | - | -
Zinc (Zn+2) ABC transporter | ATP + H2O => ADP + H+ + Phosphate | several | 7.2.2.12 | - | -
carbonylcyanide m-chlorophenylhydrazone export | => | several | - | - | -
ABC-8-RXN.cp | ATP + H2O => ADP + H+ + Phosphate | several | 7.4.2.9 | - | -
tetraphenylphosphonium:Na+ antiport | <=> | several | - | - | -
RXN0-6521 | RNASE-E-MRNA-PROCESSING-SUBSTRATE + n WATER => RNASE-E-PROCESSING-PRODUCT-MRNA + n mRNA-Fragments | several | 3.1.26.12 | - | -
ethidium:proton antiport | <=> | several | - | - | -
Putrescine-ABC transport | ATP + H2O => ADP + H+ + Phosphate | several | - | - | -
glycine betaine:proton symport | <=> | several | - | - | -
L-isoleucine:proton antiport | <=> | several | - | - | -
nitrite:proton antiport | <=> | several | - | - | -
Cotransport of L-alanine and H+ | <=> | several | - | - | 8567681
ATP phosphohydrolase (lipopolysaccharide-exporting) | ATP + H2O => ADP + H+ + Phosphate | several | 7.5.2.5 | - | -
16S rRNA (guanine966-N2)-methyltransferase | 16S-rRNA-guanine-966 + S-Adenosyl-L-methionine => 16S-rRNA-N2-methylguanine966 + S-Adenosyl-homocysteine + H+ | several | 2.1.1.171 | - | -
cystine/glutamate antiport | => | several | - | - | 18181196
adenine transport in via proton symport | => | several | - | - | -
glyoxylate transport, peroxisomal | => | several | - | - | -
RXN-15345 | alpha-D-Ribose 5-phosphate => 5-O-phosphono-beta-D-ribofuranose | several | - | - | -
RXN-15346 | 5-O-phosphono-beta-D-ribofuranose => ribose-5-phosphate | several | - | - | -
magnesium transport in/out via permease (no H+) | => | several | - | - | -
Oplophorus-luciferin:oxygen 2-oxidoreductase (decarboxylating) | Oplophorus luciferin + O2 => CO2 + hn + Oxidized Oplophorus luciferin | several | 1.13.12.13 | - | -
Guanine ion-coupled transport | => | several | - | - | -
RXN-7860 | Neryl diphosphate + 2,4-Dihydroxy-6-pentylbenzoate <=> 3-[(2Z)-3,7-dimethylocta-2,6-dien-1-yl]-2,4-dihydroxy-6-pentylbenzoate + PPi | several | - | - | -
RXN-7866 | 3-[(2Z)-3,7-dimethylocta-2,6-dien-1-yl]-2,4-dihydroxy-6-pentylbenzoate + O2 => Cannabidiolic acid + H2O2 | several | 1.21.3.8 | - | -
malate:proton symport | <=> | several | - | - | -
xanthine transport via diffusion (extracellular to periplasm) | => | several | - | - | -
chenodeoxychololyl-CoA  hydrolase | Chenodeoxycholoyl-CoA + H2O => CoA + Chenodiol + H+ | several | 3.1.2.27 | - | -
RXN-17413 | Chenodiol + NADP <=> (5beta,7alpha)-7-hydroxy-3-oxocholan-24-oate + NADPH + H+ | several | 1.1.1.392 | - | -
RXN-17415 | (5beta,7alpha)-7-hydroxy-3-oxocholan-24-oate + NADPH + H+ => Isochenodeoxycholate + NADP | several | 1.1.1.393 | - | -
RXN-17411 | (5beta,7alpha)-7-hydroxy-3-oxocholan-24-oate + NADH + H+ => Isochenodeoxycholate + NAD | several | 1.1.1.391 | - | -
RXN-17410 | Chenodiol + NAD <=> (5beta,7alpha)-7-hydroxy-3-oxocholan-24-oate + NADH + H+ | several | 1.1.1.52 | - | -
RXN-18316 | UDP-D-galactopyranose + Chenodiol => beta-D-galactosyl-chenodeoxycholate + UDP | several | - | - | -
adenosine:proton symport | <=> | several | - | - | -
ethidium export | => | several | - | - | -
Transport of D-glycerate | => | several | - | - | -
((+/-))-5-[(tert-butylamino)-2'-hydroxypropoxy]-1,2,3,4-tetrahydro-1-naphthol:NADP+ oxidoreductase | (+-)-5-[(tert-butylamino)-2'-hydroxypropoxy]-1,2,3,4-tetrahydro-1-naphthol + NADP <=> (+-)-5-[(tert-butylamino)-2'-hydroxypropoxy]-3,4-dihydro-1(2H)-naphthalenone + NADPH + H+ | several | 1.1.1.160 | - | -
(S)-ethylmalonyl-CoA carboxy-lyase (butanoyl-CoA-forming) | Ethylmalonyl-CoA + H+ => Butyryl-CoA + CO2 | several | 4.1.1.94 | - | -
Maltotriose transport via ABC system | ATP + H2O => ADP + H+ + Phosphate | several | 7.5.2.1 | - | -
RXN-14288 | Soyasapogenol E + UDPglucuronate => (3beta)-24-hydroxy-22-oxoolean-12-en-3-yl beta-D-glucopyranosiduronate + H+ + UDP | several | 2.4.1.262 | - | 12172845
TRANS-RXN0-480.cp | => | several | - | - | -
S-adenosyl-L-methionine:tRNA (guanine26-N2)-dimethyltransferase | Guanine26-in-tRNA + 2 S-Adenosyl-L-methionine => 2 S-Adenosyl-homocysteine + 2 H+ + an N2dimethylguanine26 in tRNA | several | 2.1.1.216 | - | -
TRANS-RXN0-461.cp | => | several | - | - | -
soyasapogenol A glucuronosyltransferase | Soyasapogenol A + UDPglucuronate => soyasapogenol A 3-O-beta-glucuronate + H+ + UDP | several | 2.4.1.262 | - | 12172845
ATP phosphohydrolase (capsular-polysaccharide-exporting) | ATP + H2O => ADP + Phosphate | several | 7.6.2.12 | - | -
dipeptide:proton symport | <=> | several | - | - | -
ANase | Purine-Ribonucleosides + H2O => D-Ribose + Purine-Bases | several | 3.2.2.1 | - | -
Branched chain amino acid:H+ symporter (Valine) | <=> | several | - | - | -
L-Aspartate-ABC transport | ATP + H2O => ADP + H+ + Phosphate | several | 7.4.2.1 | - | -
xanthine:proton symport | <=> | several | - | - | -
RXN-18549 | MONOMER0-4439 + Ubiquinone-8 => Ubiquinol-8 + MONOMER0-4142 | several | - | - | -
L-threonine:proton antiport | <=> | several | - | - | -
lysine:cadaverine antiport | <=> | several | - | - | -
ATP phosphohydrolase (protein-secreting) | ATP + H2O => ADP + H+ + Phosphate | several | - | - | -
RXN-19930 | RNA-Containing-Adenosine => 5Prime-OH-Terminated-RNAs + RNA-3-Adenosine-23-Cyclophosphate | several | - | - | -
RXN-19931 | RNA-3-Adenosine-23-Cyclophosphate + H2O => H+ + RNA-3prime-Adenosine-3prime-P | several | - | - | -
RXN-10976 | 3,5-bis(diphospho)-1D-myo-inositol 1,2,4,6-tetrakisphosphate + H2O <=> 1D-myo-inositol 3-diphosphate 1,2,4,5,6-pentakisphosphate + Phosphate | several | 3.6.1.52 | - | -
RXN-10978 | 1D-myo-inositol 3-diphosphate 1,2,4,5,6-pentakisphosphate + H2O <=> Phytate + 2 H+ + Phosphate | several | 3.6.1.52 | - | -
myo-inositol-hexakisphosphate 5-phosphohydrolase | Phytate + H2O => myo-Inositol 1,2,3,4,6-pentakisphosphate + Phosphate | several | 3.1.3.62, 3.1.3.72 | - | -
RXN-7186 | ATP + myo-Inositol 1,2,3,4,6-pentakisphosphate <=> ADP + Phytate + H+ | several | 2.7.1.140 | - | -
myo-Inositol-hexakisphosphate 3-phosphohydrolase | Phytate + H2O => D-myo-inositol-pentakisphosphates + Phosphate | several | 3.1.3.62 | - | -
RXN-10977 | 1-Diphosinositol pentakisphosphate + H2O <=> Phytate + H+ + Phosphate | several | 3.6.1.52 | - | -
3-phytase | Phytate + H2O => Inositol 1,3,4,5,6-pentakisphosphate + Phosphate | several | 3.1.3.62 | - | -
ATP:1D-myo-inositol-1,4,5-trisphosphate 3,6-phosphotransferase | 2 ATP + Ins(1,4,5)P3 <=> 2 ADP + Inositol 1,3,4,5,6-pentakisphosphate + 2 H+ | several | 2.7.1.151 | - | -
RXN-10963 | DIPHOSPHO-1D-MYO-INOSITOL-TETRAKISPHOSPH + H2O <=> Inositol 1,3,4,5,6-pentakisphosphate + H+ + Phosphate | several | 3.6.1.52 | - | -
myo-Inositol-hexakisphosphate 3-phosphohydrolase | Phytate + H2O => Inositol 1,2,4,5,6-pentakisphosphate + Phosphate | several | 3.1.3.62 | - | -
RXN-7182 | ATP + Inositol 1,4,5,6-tetrakisphosphate <=> ADP + Inositol 1,2,4,5,6-pentakisphosphate + H+ | several | - | - | -
RXN-10942 | Phytate + H2O => (1R,2R,3S,4R,5S,6S)-6-hydroxycyclohexane-1,2,3,4,5-pentayl pentakis(phosphate) + Phosphate | several | 3.1.3.62 | - | -
RXN-7185 | ATP + Inositol 1,3,4,6-tetrakisphosphate <=> ADP + myo-Inositol 1,2,3,4,6-pentakisphosphate + H+ | several | - | - | -
beta-alanine:proton symport | <=> | several | - | - | 4574696, 1097389
TRANS-RXN-361 | <=> | several | - | - | -
ATP:kanamycin 3'-O-phosphotransferase | ATP + Kanamycins => ADP + Kanamycin-3-phosphates + H+ | several | 2.7.1.95 | - | -
RXN-18548 | O-Medium-Chain-Acyl-L-Carnitines + H2O => Carnitine + MCFA + H+ | several | 3.1.1.28 | - | -
RXN-18373 | Carnitine + Lauroyl-CoA <=> CoA + (-)-Lauroylcarnitine | several | 2.3.1.21 | - | -
RXN-18372 | Carnitine + strcoa <=> CoA + (-)-Stearoylcarnitine | several | 2.3.1.21 | - | -
RXN-18371 | Carnitine + Decanoyl-CoA <=> CoA + O-Decanoyl-L-carnitine | several | 2.3.1.21 | - | -
RXN-18369 | Carnitine + Hexanoyl-CoA => CoA + (3R)-3-(hexanoyloxy)-4-(trimethylazaniumyl)butanoate | several | 2.3.1.137 | - | -
(E)-4-(trimethylammonio)but-2-enoyl-CoA:L-carnitine CoA-transferase | Carnitine + crotonobetainyl-CoA <=> 4-(Trimethylammonio)but-2-enoate + Carnitinyl-CoA | several | 2.8.3.21 | - | -
carnitine racemase | D-carnitinyl-CoA <=> Carnitinyl-CoA | several | - | - | -
Octanoyl-CoA:L-carnitine O-octanoyltransferase | Carnitine + Octanoyl-CoA => CoA + L-Octanoylcarnitine | several | 2.3.1.137 | - | -
Carnitine carboxy-lyase | Carnitine + H+ <=> CO2 + 2-Methylcholine | several | 4.1.1.42 | - | -
RXN-19957 | ATP + CoA + MCFA => AMP + Acyl-CoA + PPi | several | 6.2.1.2 | - | -
Acyl-CoA hydrolase | Acyl-CoA + H2O => CoA + MCFA + H+ | several | 3.1.2.19 | - | -
Taurine-ABC transport | ATP + H2O => ADP + H+ + Phosphate | several | 7.6.2.7 | - | -
RXN-10975 | 1,5-bis(diphospho)-1D-myo-inositol 2,3,4,6-tetrakisphosphate + H2O <=> 1-Diphosinositol pentakisphosphate + H+ + Phosphate | several | 3.6.1.52 | - | -
chloramphenicol:proton antiport | <=> | several | - | - | -
2-Amino-4-hydroxypteridine aminohydrolase | Pterin + H+ + H2O => Lumazine + NH3 | several | 3.5.4.11 | - | 13654299, 5821022
RXN-19412 | 4-hydroxy-4-(4-hydroxy-3-methoxyphenyl)-tetrahydrofuro[3,4-c]furan-1-one <=> 4-(4-hydroxy-3-methoxybenzoyl)-3-(hydroxymethyl)oxolan-2-one | several | - | - | 29222099
Nickel-ABC transport | ATP + H2O => ADP + H+ + Phosphate | several | - | - | -
RXN-16010 | 3-(methylsulfanyl)acryloyl-CoA + H2O => 3-hydroxy-3-(methylsulfanyl)propanoyl-CoA | several | - | - | -
RXN-16011 | 3-hydroxy-3-(methylsulfanyl)propanoyl-CoA => 3-Oxopropionyl-CoA + MTTL | several | - | - | -
RXN-16012 | 3-Oxopropionyl-CoA + H2O => CoA + 3-Oxopropanoate + H+ | several | - | - | -
EstP | (-)-trans-permethrin + H2O => (3-Phenoxyphenyl)methanol + (1S,3R)-3-(2,2-Dichloroethenyl)-2,2-dimethylcyclopropanecarboxylate + H+ | several | 3.1.1.88 | - | 15123619, 16159267, 16448191
coprogen transport via ABC system | ATP + H2O => ADP + H+ + Phosphate | several | - | - | -
Methyl-(2E,6E)-(10R,11S)-10,11-epoxy-3,7,11-trimethyl-trideca-2,6- | Juvenile hormone III + H2O => Juvenile hormone III acid + Methanol + H+ | several | 3.1.1.59 | - | -
calcium hydrogenphosphate:proton symport | <=> | several | - | - | -
S-Adenosyl-L-methionine:11-O-demethyl-17-O-deacetylvindoline | 11-O-Demethyl-17-O-deacetylvindoline + S-Adenosyl-L-methionine => Deacetylvindoline + S-Adenosyl-homocysteine + H+ | several | 2.1.1.94 | - | -
Arbutin transport via proton symport | => | several | - | - | 12954621
2-amino-4-hydroxypteridine:oxygen oxidoreductase (7-hydroxylating) | Pterin + O2 => CPD-19402 + UNKNOWN | several | 1.17.3.1 | - | -
Transport of triose phosphate | => | several | - | - | -
L-cysteine export | => | several | - | - | -
RXN-7843 | pelargonidin-3,5-di-O-beta-D-glucoside + 4-Coumaroyl-CoA <=> CoA + pelargonidin-3,5-diglucoside-5-O-4-coumaroylglucoside | several | 2.3.1.153 | - | -
2,5-Dioxopiperazine amidohydrolase | Diketopiperazine + H2O <=> Glycylglycine | several | 3.5.2.13 | - | -
RXN-18093 | gamma-glutamyl-p-nitroanilide + Glycylglycine => p-Nitroaniline + gamma-L-Glu-Gly-Gly | several | - | - | -
RXN-16009 | Nucleoside-3-5-bisphosphate + H2O => Nucleoside-Monophosphates + Phosphate | several | 3.1.3.97 | - | -
L-glutamate:proton symport | <=> | several | - | - | -
uracil:proton symport | <=> | several | - | - | -
maltoseMaltotriose transport via diffusion (extracellular to periplasm) irreversible | => | several | - | - | -
pantothenate:Na+ symport | <=> | several | - | - | -
2obut transporter (mitochondrial) | => | several | - | - | -
RXN-19408 | NADPH + H+ + Syringaresinol => 5,5'-dimethoxylariciresinol + NADP | several | - | - | 23199737
hexanoyl-CoA C-acyltransferase | CoA + 3-Oxooctanoyl-CoA => Acetyl-CoA + Hexanoyl-CoA | several | 2.3.1.16 | - | 1550553
RXN-20224 | Cholesterol + Hexanoyl-CoA => CoA + cholesteryl caproate | several | 2.3.1.26 | - | -
tryptophan uptake | => | several | - | - | -
aspartate:succinate antiport | <=> | several | - | - | -
TRANS-RXN0-536 | <=> | several | - | - | -
alpha-methylgalactoside:proton symport | <=> | several | - | - | -
RXN-19407 | 5-Amino-6--5-phosphoribosylaminouracil + H2O => ribose-5-phosphate + 5,6-Diamino-2,4-dihydroxypyrimidine | several | - | - | -
TRANS-RXN0-500.cp | => | several | - | - | -
sodium transport out via ABC system | ATP + H2O => ADP + H+ + Phosphate | several | 7.2.2.3 | - | -
ethanolamine transport via diffusion (extracellular) | => | several | - | - | -
3-hydroxycinnamate:proton symport | <=> | several | - | - | -
ATP phosphohydrolase (iron-chelate-importing) | ATP + H2O => ADP + H+ + Phosphate | several | - | - | -
proton transport via diffusion (extracellular to periplasm) | => | several | - | - | -
P1,P6-bis(5'-adenosyl)hexaphosphate nucleotidohydrolase (AMP-forming) | 5',5'''-diadenosine hexaphosphate + H2O <=> AMP + 5'-O-[({[({[(phosphonatooxy)phosphinato]oxy}phosphinato)oxy]phosphinato}oxy)phosphinato]adenosine + H+ | several | 3.6.1.60 | - | -
RXN-10970 | 5'-O-[({[({[(phosphonatooxy)phosphinato]oxy}phosphinato)oxy]phosphinato}oxy)phosphinato]adenosine + H2O => Adenosine tetraphosphate + H+ + Phosphate | several | 3.6.1.14 | - | 12121577
Adenosine-tetraphosphate phosphohydrolase | Adenosine tetraphosphate + H2O => ATP + 2 H+ + Phosphate | several | 3.6.1.14 | - | -
Potassium ABC transporter | ATP + H2O => ADP + H+ + Phosphate | several | 7.2.2.19 | - | -
spermidine:proton antiport | <=> | several | - | - | -
decanoyl-CoA C-acyltransferase | CoA + 3-Oxododecanoyl-CoA => Acetyl-CoA + Decanoyl-CoA | several | 2.3.1.16 | - | 1550553
fatty-acid-CoA thioesterase (decanoate) | Decanoyl-CoA + H2O => CoA + Decanoate + H+ | several | 3.1.2.2 | - | -
RXN-18567 | 2 Decanoyl-CoA + H2O => 2 CoA + (2R)-2-octyl-3-oxododecanoate + H+ | several | 2.3.3.20 | - | -
RXN-18569 | (2R)-2-octyl-3-oxododecanoate + NADPH + H+ => (2R,3S)-2-octyl-3-hydroxydodecanoate + NADP | several | 1.1.1.412 | - | -
RXN-18573 | ATP + (2R,3S)-2-octyl-3-hydroxydodecanoate => AMP + 4-nonyl-3-octyl-oxetan-2-one + PPi | several | 6.1.3.1 | - | -
RXN-18576 | 4-nonyl-3-octyl-oxetan-2-one => CO2 + (9Z)-nonadec-9-ene | several | 4.1.1.114 | - | -
RXN-20227 | Cholesterol + Decanoyl-CoA => CoA + cholesteryl caprate | several | 2.3.1.26 | - | -
PCE | n WATER + a prohormone => n+1 Peptides-holder | several | 3.4.23.17 | - | -
Ap5A hydrolase | Bis(5'-adenosyl) pentaphosphate + H2O => ADP + ATP + 2 H+ | several | 3.6.1.61 | - | -
cadaverine:proton symport | <=> | several | - | - | -
bis-D-fructose 2',1:2,1'-dianhydride fructohydrolase | bis-D-fructose 2',1:2,1'-dianhydride + H2O => Inulobiose | several | 3.2.1.134 | - | -
melibiose:Li+ symport | <=> | several | - | - | -
RXN-10965 | 1,5-bis(diphospho)-1D-myo-inositol 2,3,4,6-tetrakisphosphate + H2O <=> 5-PP-InsP5 + H+ + Phosphate | several | 3.6.1.52 | - | -
5-Diphosphoinositol pentakisphosphate diphosphohydrolase | 5-PP-InsP5 + H2O => Phytate + H+ + Phosphate | several | 3.6.1.52 | - | -
3-(3-hydroxyphenyl)propanoate:proton symport | <=> | several | - | - | -
RXN-18879 | Apoaequorins + 3 Ca2+ + Coelenterazines + O2 => CO2 + BFP* | several | 1.13.12.24 | - | -
RXN-18870 | BFP* => BFP + hn | several | - | - | -
RXN-19926 | RNA-Containing-Guanosine => 5Prime-OH-Terminated-RNAs + RNA-3-Guanosine-23-Cyclophosphate | several | - | - | -
RXN-19927 | RNA-3-Guanosine-23-Cyclophosphate + H2O => H+ + RNA-3prime-Guanosine-3prime-P | several | - | - | -
enterobactin export | => | several | - | - | -
2,4-dienoyl-CoA reductase (NADPH) | NADPH + H+ + (2E,4Z)-deca-2,4-dienoyl-CoA => NADP + (2E)-Decenoyl-CoA | several | 1.3.1.34 | - | -
(3R)-3-hydroxyacyl-CoA hydro-lyase | (3R)-hydroxydecanoyl-CoA <=> (2E)-Decenoyl-CoA + H2O | several | 4.2.1.119 | - | 16040271
Cob(1)alamin transport via ABC system | ATP + H2O => ADP + H+ + Phosphate | several | 7.6.2.8 | - | -
L-Ornithine-ABC transport | ATP + H2O => ADP + H+ + Phosphate | several | 7.4.2.1 | - | -
ethidium:proton antiport | <=> | several | - | - | -
D-Galactose ABC transport | ATP + H2O => ADP + H+ + Phosphate | several | - | - | -
angiotensin-forming enzyme | Angiotensinogens + H2O => Angiotensin I + Cleaved-Angiotensinogen | several | 3.4.23.15 | - | -
RXN-19946 | Angiotensin I + H2O => Angiotonin + His-Leu | several | 3.4.15.1 | - | -
ACE-2 | Angiotonin + H2O => Angiotensin (1-7) + L-Phenylalanine | several | 3.4.17.23 | - | -
TRANS-RXN-294 | <=> | several | - | - | -
2,3-Dihydroxyindole:oxygen 2,3-oxidoreductase (decyclizing) | Dihydroxyindole + O2 => Anthranilate + CO2 + H+ | several | 1.13.11.23 | - | -
Anthranilate,NADPH:oxygen oxidoreductase (3-hydroxylating, | Anthranilate + NADPH + O2 + 2 H+ => 2,3-Dihydroxybenzoate + NH3 + NADP | several | 1.14.13.35 | - | -
S-adenosyl-L-methionine:anthranilate O-methyltransferase | Anthranilate + S-Adenosyl-L-methionine => S-Adenosyl-homocysteine + 2-(Methoxycarbonyl)aniline | several | 2.1.1.277 | - | -
RXN-14267 | N-acetyl-alpha-D-muramoyl-L-alanine + H2O => L-Alanine + N-Acetylmuramate | several | 3.5.1.28 | - | 7921239
isopiperitenone delta-isomerase | (-)-(4R)-Isopiperitenone <=> Piperitenone | several | 5.3.3.11 | - | -
sucrose transport in via proton symport | => | several | - | - | -
2-oxoglutarate:proton symport | <=> | several | - | - | -
Xanthine ion-coupled transport | => | several | - | - | -
Dichloromethane chloride-lyase (chloride-hydrolysing) | Dichloromethane + H2O => 2 Cl- + Formaldehyde + 2 H+ | several | 4.5.1.3 | - | -
(13S)-vitexifolin A synthase | syn-Copalyl diphosphate + H2O => (13S)-vitexifolin A + PPi | several | - | - | 21290071
arginine:agmatine antiport | <=> | several | - | - | -
manganese transport in via permease (no H+) | => | several | - | - | -
inositol-1,3,4-trisphosphate 4-phosphatase | Inositol 1,3,4-trisphosphate + H2O => Inositol 1,3-bisphosphate + Phosphate | several | 3.1.3.66 | - | 7608176
L-allo-threonine dehydrogenase | L-Allothreonine + NADP => L-2-Amino-acetoacetate + NADPH + H+ | several | - | - | -
electrogenic sodium:proton antiport | <=> | several | - | - | -
albendazole,NADPH:oxygen oxidoreductase (sulfoxide-forming) | Albendazole + NADPH + O2 + H+ => Albendazole S-oxide + NADP + H2O | several | 1.14.13.32 | - | -
syn-copalol synthase | syn-Copalyl diphosphate + H2O => (+)-9,10-syn-copalol + PPi | several | - | - | 21290071
diffusion of hydrogen peroxide across the outer membrane | <=> | several | - | - | -
RXN-19396 | Octanoyl-CoA + (2R)-2-O-[alpha-D-glucopyranosyl-(1->6)-alpha-D-glucopyranosyl-(1->2)]-glycerate => CoA + (2R)-2-O-[6-O-octanoyl-alpha-D-glucopyranosyl-(1->6)-alpha-D-glucopyranosyl-(1->2)]-glycerate | several | 2.3.1.273 | - | -
N-acetylneuraminate transport via diffusion (extracellular to periplasm) | => | several | - | - | -
ent-manool synthase | Copalyl diphosphate + H2O => (13S)-ent-manool + PPi | several | - | - | 21290071
2-dehydro-3-deoxy-D-gluconate:proton symport | <=> | several | - | - | -
2.7.11.9-RXN | ATP + Goodpasture antigen-binding protein <=> ADP + Goodpasture antigen-binding phosphoprotein | several | 2.7.11.9 | - | -
L-O-Phosphoserine phosphohydrolase | H+ + L(or D)-O-phosphoserine + H2O => Phosphate + (L) or (D)-serine | several | 3.1.3.3 | - | -
fumarate:proton symport | <=> | several | - | - | -
RXN-15387 | 12,13beta-epoxy-16beta-hydroxy-beta-amyrin <=> des-acyl avenacin A | several | - | - | 23940321
RXN-10957 | ATP + CPD-177 <=> 1-PHOSPHATIDYL-1D-MYO-INOSITOL-34-BISPH + ADP + H+ | several | - | - | 9367159
L-tyrosine transport via diffusion (extracellular to periplasm) | => | several | - | - | -
(-)-ent-copalol synthase | Copalyl diphosphate + H2O <=> (-)-ent-copalol + PPi | several | - | - | -
lactate:proton symport | <=> | several | - | - | -
RXN-19393 | Methamphetamine + NADPH + O2 => N-methyl-N-[(2S)-1-phenylpropan-2-yl]hydroxylamine + NADP + H2O | several | 1.14.13.8 | - | -
RXN-19394 | N-methyl-N-[(2S)-1-phenylpropan-2-yl]hydroxylamine + NADPH + O2 + H+ => (Z)-methyl(oxido)(1-phenylpropan-2-ylidene)azanium + NADP + 2 H2O | several | 1.14.13.8 | - | -
RXN-19395 | (Z)-methyl(oxido)(1-phenylpropan-2-ylidene)azanium => Phenylacetone | several | - | - | 10027866
S-adenosyl-L-methionine:isoorientin 3'-O-methyltransferase | Orientin + S-Adenosyl-L-methionine => S-Adenosyl-homocysteine + Isoscoparin + H+ | several | 2.1.1.78 | - | -